One subsystem of Path2Models BMID000000142383, a genome-scale metabolic model of Halanaerobium praevalens (strain ATCC 33744 / DSM 2228 / GSL): 8 reactions and 3 genes.
The model assigns no subsystems; reactions are grouped by the KEGG pathway of their KEGG reaction, so a group may be only a fragment of its pathway. Arrows are two-way because the pipeline did not curate directions.

1. L-Valine:pyruvate aminotransferase, EC 2.6.1.66
   3-methyl-2-oxobutanoate + L-alanine zwitterion ⇌ L-valine zwitterion + pyruvate  (intracellular)
   Genes: Hprae_0425 or Hprae_1352
   KEGG R01215

2. L-Valine:NAD+ oxidoreductase(deaminating), EC 1.4.1.23, 1.4.1.9
   H(+) + NADH(2-) + NH4(+) + 3-methyl-2-oxobutanoate ⇌ L-valine zwitterion + H2O + NAD(+)  (intracellular)
   Genes: Hprae_1352 or Hprae_0425
   KEGG R01434

3. L-leucine:NAD+ oxidoreductase (deaminating), EC 1.4.1.9
   H(+) + NADH(2-) + NH4(+) + 4-methyl-2-oxopentanoate ⇌ L-leucine zwitterion + H2O + NAD(+)  (intracellular)
   Genes: Hprae_1352
   KEGG R01088

4. L-Leucine:2-oxoglutarate aminotransferase, EC 2.6.1.42, 2.6.1.6, 2.6.1.67
   4-methyl-2-oxopentanoate + L-glutamate ⇌ L-leucine zwitterion + 2-oxoglutarate  (intracellular)
   Genes: Hprae_1352
   KEGG R01090

5. L-Valine:2-oxoglutarate aminotransferase, EC 2.6.1.42, 2.6.1.6
   3-methyl-2-oxobutanoate + L-glutamate ⇌ L-valine zwitterion + 2-oxoglutarate  (intracellular)
   Genes: Hprae_0425 or Hprae_1352
   KEGG R01214

6. L-Isoleucine:2-oxoglutarate aminotransferase, EC 2.6.1.42, 2.6.1.67
   2-oxoglutarate + L-isoleucine zwitterion ⇌ (S)-3-methyl-2-oxovalerate + L-glutamate  (intracellular)
   Genes: Hprae_1352
   KEGG R02199

7. L-Isoleucine:NAD+ oxidoreductase(deaminating), EC 1.4.1.9
   H2O + L-isoleucine zwitterion + NAD(+) ⇌ H(+) + NADH(2-) + NH4(+) + (S)-3-methyl-2-oxovalerate  (intracellular)
   Genes: Hprae_1352
   KEGG R02196

8. L-threonine ammonia-lyase (2-oxobutanoate-forming), EC 4.3.1.19
   NH4(+) + 2-oxobutanoate ⇌ L-threonine zwitterion  (intracellular)
   Genes: Hprae_0073
   KEGG R00996

Genes: Hprae_0073, Hprae_1352, Hprae_0425

Subsystem: Valine, leucine and isoleucine biosynthesis